Pathway: Teichoic acid biosynthesis - Staphylococcus aureus subsp. aureus TCH60
KEGG pathway suq00552
Organism: Staphylococcus aureus subsp. aureus TCH60 (Prokaryotes > Bacteria > Bacilli > Staphylococcus)
The steps and any description are KEGG's general ones. This genome's genes are matched to them by orthology.
Class: Metabolism > Glycan biosynthesis and metabolism

Teichoic acids (TAs) are a class of cell surface glycopolymers found in the cell wall of Gram-positive bacteria. They are anionic polymers consisting of glycerol phosphate (GroP) or ribitol phosphate (RboP) repeat units linked by phosphodiester bonds. There are two types of teichoic acids: wall teichoic acid (WTA), which is attached to peptidoglycan by a disaccharide linkage unit, and lipoteichoic acid (LTA), which is attached to the plasma membrane by the Glc-DAG anchor. The repat units of both WTA and LTA may further be modified by glycosyl residues and/or D-alanine esters, generating structural variations.

Reactions:
  di-trans,poly-cis-Undecaprenyl diphosphate => di-trans,poly-cis-Undecaprenyl phosphate. di-trans,poly-cis-Undecaprenyl diphosphate + H2O <=> di-trans,poly-cis-Undecaprenyl phosphate + Orthophosphate (R05627, EC 3.6.1.27). Catalysed by undecaprenyl-diphosphatase: uppP (HMPREF0772_12504); undecaprenyl-diphosphatase: HMPREF0772_11790.
  UDP-N-acetyl-D-glucosamine + di-trans,poly-cis-Undecaprenyl phosphate => beta-GlcNAc-P-undecaprenol. UDP-N-acetyl-D-glucosamine + di-trans,poly-cis-Undecaprenyl phosphate <=> UDP + beta-GlcNAc-P-undecaprenol (R12808). Catalysed by lipoteichoic acid polyisoprenyl-phosphate beta-N-acetylglucosaminyltransferase: HMPREF0772_12483.
  beta-GlcNAc-P-undecaprenol + Polyglycerolphosphate lipoteichoic acid => (DAG)1 (Glc)2 (GlcNAc)1 (Gro)2 (*)1 (P)2. n beta-GlcNAc-P-undecaprenol + Polyglycerolphosphate lipoteichoic acid <=> n di-trans,poly-cis-Undecaprenyl phosphate + G13185 (R12811). Catalysed by lipoteichoic acid glycosylation protein: HMPREF0772_11989.
  D-Alanine + (DAG)1 (Glc)2 (GlcNAc)1 (Gro)2 (*)1 (P)2 => (Ala)1 (DAG)1 (Glc)2 (GlcNAc)1 (Gro)2 (*)1 (P)2. ATP + D-Alanine + G13185 <=> AMP + Diphosphate + G13186 (R12812, EC 6.1.1.13). Catalysed by D-alanine--poly(phosphoribitol) ligase subunit 1: dltA (HMPREF0772_12315); membrane protein involved in D-alanine export: HMPREF0772_12314; D-alanine transfer protein: HMPREF0772_12312; D-alanine--poly(phosphoribitol) ligase subunit 2: dltC (HMPREF0772_12313).
  D-Alanine + (DAG)1 (Gal)2 (Glc)1 (Gro)2 (*)1 (P)2 => (Ala)1 (DAG)1 (Gal)2 (Glc)1 (Gro)2 (*)1 (P)2. ATP + D-Alanine + G13192 <=> AMP + Diphosphate + G13193 (R12904, EC 6.1.1.13). Catalysed by D-alanine--poly(phosphoribitol) ligase subunit 1: dltA; membrane protein involved in D-alanine export: HMPREF0772_12314; D-alanine transfer protein: HMPREF0772_12312; D-alanine--poly(phosphoribitol) ligase subunit 2: dltC.
  UDP-N-acetyl-D-glucosamine + di-trans,poly-cis-Undecaprenyl phosphate => N-Acetyl-alpha-D-glucosaminyl-diphospho-ditrans,octacis-undecaprenol. UDP-N-acetyl-D-glucosamine + di-trans,poly-cis-Undecaprenyl phosphate <=> N-Acetyl-alpha-D-glucosaminyl-diphospho-ditrans,octacis-undecaprenol + UMP (R12859, EC 2.7.8.33). Catalysed by UDP-GlcNAc:undecaprenyl-phosphate/decaprenyl-phosphate GlcNAc-1-phosphate transferase: HMPREF0772_12436.
  N-Acetyl-alpha-D-glucosaminyl-diphospho-ditrans,octacis-undecaprenol + UDP-N-acetyl-D-mannosamine => N-Acetyl-beta-D-mannosaminyl-(1->4)-N-acetyl-alpha-D-glucosaminyl-diphospho-ditrans,octacis-undecaprenol. UDP-N-acetyl-D-mannosamine + N-Acetyl-alpha-D-glucosaminyl-diphospho-ditrans,octacis-undecaprenol <=> N-Acetyl-beta-D-mannosaminyl-(1->4)-N-acetyl-alpha-D-glucosaminyl-diphospho-ditrans,octacis-undecaprenol + UDP (R06129, EC 2.4.1.187). Catalysed by N-acetylglucosaminyldiphosphoundecaprenol N-acetyl-beta-D-mannosaminyltransferase: HMPREF0772_12551.
  N-Acetyl-beta-D-mannosaminyl-(1->4)-N-acetyl-alpha-D-glucosaminyl-diphospho-ditrans,octacis-undecaprenol + CDP-glycerol => 4-O-[(2R)-1-Glycerophospho]-N-acetyl-beta-D-mannosaminyl-(1->4)-N-acetyl-alpha-D-glucosaminyl-diphospho-ditrans,octacis-undecaprenol. CDP-glycerol + N-Acetyl-beta-D-mannosaminyl-(1->4)-N-acetyl-alpha-D-glucosaminyl-diphospho-ditrans,octacis-undecaprenol <=> CMP + 4-O-[(2R)-1-Glycerophospho]-N-acetyl-beta-D-mannosaminyl-(1->4)-N-acetyl-alpha-D-glucosaminyl-diphospho-ditrans,octacis-undecaprenol (R12860, EC 2.7.8.44). Catalysed by teichoic acid glycerol-phosphate primase: HMPREF0772_12548.
  PolyGroP-WTA + UDP-D-glucose => alpha-Glycosylated WTA. n UDP-D-glucose + PolyGroP-WTA <=> n UDP + alpha-Glycosylated WTA (R12862, EC 2.4.1.52). Catalysed by poly(glycerol-phosphate) alpha-glucosyltransferase: HMPREF0772_12624, HMPREF0772_12625.
  D-Alanine + alpha-Glycosylated WTA => (Ala)1 (Glc)1 (GlcNAc)1 (Gro)2 (ManNAc)1 (*)1 (P)2 (PP-Und)1. ATP + D-Alanine + alpha-Glycosylated WTA <=> AMP + Diphosphate + G13180 (R12863, EC 6.1.1.13). Catalysed by D-alanine--poly(phosphoribitol) ligase subunit 1: dltA; membrane protein involved in D-alanine export: HMPREF0772_12314; D-alanine transfer protein: HMPREF0772_12312; D-alanine--poly(phosphoribitol) ligase subunit 2: dltC.
  CDP-ribitol + Und-PP-GlcNAc-ManNAc-GroP-RboP => PolyRboP-WTA. n CDP-ribitol + Und-PP-GlcNAc-ManNAc-GroP-RboP <=> n CMP + PolyRboP-WTA (R12865, EC 2.7.8.47). Catalysed by CDP-ribitol ribitolphosphotransferase / teichoic acid ribitol-phosphate polymerase: HMPREF0772_10250, HMPREF0772_10245.
  D-Alanine + beta-Glycosylated WTA => (Ala)1 (Glc)1 (GlcNAc)1 (Gro)1 (ManNAc)1 (Rib-ol)2 (*)1 (P)3 (PP-Und)1. ATP + D-Alanine + beta-Glycosylated WTA <=> AMP + Diphosphate + G13171 (R12867, EC 6.1.1.13). Catalysed by D-alanine--poly(phosphoribitol) ligase subunit 1: dltA; membrane protein involved in D-alanine export: HMPREF0772_12314; D-alanine transfer protein: HMPREF0772_12312; D-alanine--poly(phosphoribitol) ligase subunit 2: dltC.
  CDP-glycerol + 4-O-[(2R)-1-Glycerophospho]-N-acetyl-beta-D-mannosaminyl-(1->4)-N-acetyl-alpha-D-glucosaminyl-diphospho-ditrans,octacis-undecaprenol => (GlcNAc)1 (Gro)2 (ManNAc)1 (P)2 (PP-Und)1. CDP-glycerol + 4-O-[(2R)-1-Glycerophospho]-N-acetyl-beta-D-mannosaminyl-(1->4)-N-acetyl-alpha-D-glucosaminyl-diphospho-ditrans,octacis-undecaprenol <=> CMP + G13172 (R12868, EC 2.7.8.45). Catalysed by teichoic acid glycerol-phosphate transferase: HMPREF0772_10248.
  (GlcNAc)1 (Gro)2 (ManNAc)1 (P)2 (PP-Und)1 + CDP-ribitol => (GlcNAc)1 (Gro)2 (ManNAc)1 (Rib-ol)1 (*)1 (P)3 (PP-Und)1. n CDP-ribitol + G13172 <=> n CMP + G13173 (R12869, EC 2.7.8.14). Catalysed by CDP-ribitol ribitolphosphotransferase / teichoic acid ribitol-phosphate polymerase: HMPREF0772_10250, HMPREF0772_10245.
  (GlcNAc)1 (Gro)2 (ManNAc)1 (Rib-ol)1 (*)1 (P)3 (PP-Und)1 + UDP-N-acetyl-D-glucosamine => alpha-O-GlcNAcylated WTA. n UDP-N-acetyl-D-glucosamine + G13173 <=> n UDP + alpha-O-GlcNAcylated WTA (R12870, EC 2.4.1.70). Catalysed by poly(ribitol-phosphate) alpha-N-acetylglucosaminyltransferase: HMPREF0772_12199.
  D-Alanine + alpha-O-GlcNAcylated WTA => (Ala)1 (GlcNAc)2 (Gro)2 (ManNAc)1 (Rib-ol)1 (*)1 (P)3 (PP-Und)1. ATP + D-Alanine + alpha-O-GlcNAcylated WTA <=> AMP + Diphosphate + G13175 (R12871, EC 6.1.1.13). Catalysed by D-alanine--poly(phosphoribitol) ligase subunit 1: dltA; membrane protein involved in D-alanine export: HMPREF0772_12314; D-alanine transfer protein: HMPREF0772_12312; D-alanine--poly(phosphoribitol) ligase subunit 2: dltC.
  (GlcNAc)1 (Gro)2 (ManNAc)1 (Rib-ol)1 (*)1 (P)3 (PP-Und)1 + UDP-N-acetyl-D-glucosamine => beta-O-GlcNAcylated WTA. n UDP-N-acetyl-D-glucosamine + G13173 <=> n UDP + beta-O-GlcNAcylated WTA (R12872, EC 2.4.1.355). Catalysed by poly(ribitol-phosphate) beta-N-acetylglucosaminyltransferase: HMPREF0772_10244.
  D-Alanine + beta-O-GlcNAcylated WTA => (Ala)1 (GlcNAc)2 (Gro)2 (ManNAc)1 (Rib-ol)1 (*)1 (P)3 (PP-Und)1. ATP + D-Alanine + beta-O-GlcNAcylated WTA <=> AMP + Diphosphate + G13177 (R12873, EC 6.1.1.13). Catalysed by D-alanine--poly(phosphoribitol) ligase subunit 1: dltA; membrane protein involved in D-alanine export: HMPREF0772_12314; D-alanine transfer protein: HMPREF0772_12312; D-alanine--poly(phosphoribitol) ligase subunit 2: dltC.
  D-Alanine + (GlcNAc)2 (Gro)2 (ManNAc)1 (Rib-ol)1 (*)1 (P)3 (PP-Und)1 => (Ala)1 (GlcNAc)2 (Gro)2 (ManNAc)1 (Rib-ol)1 (*)1 (P)3 (PP-Und)1. ATP + D-Alanine + G13178 <=> AMP + Diphosphate + G13179 (R12875, EC 6.1.1.13). Catalysed by D-alanine--poly(phosphoribitol) ligase subunit 1: dltA; membrane protein involved in D-alanine export: HMPREF0772_12314; D-alanine transfer protein: HMPREF0772_12312; D-alanine--poly(phosphoribitol) ligase subunit 2: dltC.
  UDP-N-acetyl-alpha-D-glucosamine => UDP-2-acetamido-4-dehydro-2,6-dideoxyglucose. UDP-N-acetyl-alpha-D-glucosamine <=> UDP-2-acetamido-4-dehydro-2,6-dideoxyglucose + H2O (R10266, EC 4.2.1.135). Catalysed by UDP-N-acetylglucosamine 4,6-dehydratase: HMPREF0772_10346.
  UDP-D-glucose + 1,2-Diacyl-sn-glycerol => beta-Glc-DAG. UDP-D-glucose + 1,2-Diacyl-sn-glycerol <=> UDP + beta-Glc-DAG (R12898, EC 2.4.1.315). Catalysed by processive 1,2-diacylglycerol beta-glucosyltransferase: HMPREF0772_12217.
  UDP-D-glucose + beta-Glc-DAG => Glc2-DAG. UDP-D-glucose + beta-Glc-DAG <=> UDP + Glc2-DAG (R12899, EC 2.4.1.315). Catalysed by processive 1,2-diacylglycerol beta-glucosyltransferase: HMPREF0772_12217.
  Phosphatidylglycerol + Glc2-DAG => GroP-Glc2DAG. Phosphatidylglycerol + Glc2-DAG <=> 1,2-Diacyl-sn-glycerol + GroP-Glc2DAG (R12900, EC 2.7.8.20). Catalysed by lipoteichoic acid synthase: ltaS (HMPREF0772_12468).
  Phosphatidylglycerol + GroP-Glc2DAG => Polyglycerolphosphate lipoteichoic acid. n Phosphatidylglycerol + GroP-Glc2DAG <=> n 1,2-Diacyl-sn-glycerol + Polyglycerolphosphate lipoteichoic acid (R12901). Catalysed by lipoteichoic acid synthase: ltaS.
  Phosphatidylglycerol + GroP-Gal-Glc-DAG => Polyglycerolphosphate lipoteichoic acid. n Phosphatidylglycerol + GroP-Gal-Glc-DAG <=> n 1,2-Diacyl-sn-glycerol + Polyglycerolphosphate lipoteichoic acid (R12813). Catalysed by lipoteichoic acid synthase: ltaS.

Other genes on the map:
  HMPREF0772_11847: cell envelope-like function transcriptional attenuator common domain protein [K01005; EC 2.7.8.-]
  HMPREF0772_12178: cell envelope-like function transcriptional attenuator common domain protein [K01005; EC 2.7.8.-]
  HMPREF0772_10885: cell envelope-like function transcriptional attenuator common domain protein [K01005; EC 2.7.8.-]
